One subsystem of SRR9274794.asm1 (Gibbons-Lab/2021_microbiome_course_data), a genome-scale metabolic model of an organism or community that the file does not name: 12 reactions and 9 genes.
The model file names no subsystems; reactions are grouped by the subsystem or pathway that their identifiers have in BiGG, VMH, KEGG or MetaCyc, so a group may be only a fragment of its pathway.

reaction | equation | compartment | EC | gene rule | PMID
DGTP:pyruvate 2-O-phosphotransferase, cytosol | DGDP + H+ + Phosphoenolpyruvate -> DGTP + Pyruvate | cytosol | 2.7.1.40 | k141_4_18 | -
ANTDR | ATP + Reduced FMN -> DATP + FMN C17H19N4O9P + H2O | cytosol | - | k141_14_130 | -
AP3S | ADP + ATP + 4 H+ -> P1,P3-Bis(5-adenosyl) triphosphate + Diphosphate | cytosol | - | k141_14_23 | -
TPHAP | H2O + P1,P3-Bis(5-adenosyl) triphosphate -> ADP + AMP + 5 H+ | cytosol | - | - | -
ATAH_1 | Allantoate + H2O <-> (-)-Ureidoglycolate + Urea | cytosol | - | - | -
Deoxyguanosine kinase | ATP + Deoxyguanosine -> ADP + DGMP + H+ | cytosol | 2.7.1.113, 2.7.1.145, 2.7.1.74 | k141_28_16 | -
GDPDPKE | ATP + GTP + 6 H+ -> AMP + PppGpp | cytosol | - | k141_44_43 or k141_75_14 | -
GDTPR | H2O + PppGpp -> 8 H+ + Phosphate + Guanosine 3',5'-bis(diphosphate) | cytosol | - | k141_44_43 or k141_47_14 | -
PPGPPDPE | H2O + PppGpp -> GTP + 7 H+ + Diphosphate | cytosol | - | k141_75_14 | -
Ribosylpyrimidine nucleosidase | Guanosine + H2O -> Guanine + D-Ribose | cytosol | 3.2.2.1, 3.2.2.8 | k141_41_18 or k141_48_25 | -
RNTR2_2 | Reduced FMN + GTP -> DGTP + FMN C17H19N4O9P + H2O | cytosol | - | k141_14_130 | -
DATP:pyruvate O2-phosphotransferase Purine metabolism EC:2.7.1.40 | DADP + H+ + Phosphoenolpyruvate -> DATP + Pyruvate | cytosol | 2.7.1.40 | k141_4_18 | -

Genes: k141_4_18, k141_14_130, k141_14_23, k141_28_16, k141_44_43, k141_75_14, k141_47_14, k141_41_18, k141_48_25

Subsystem: Purine metabolism